Sulfur cycle - Picosynechococcus sp. PCC 7002
KEGG pathway syp01320
Organism: Picosynechococcus sp. PCC 7002 (Prokaryotes > Bacteria > Cyanobacteriota > Picosynechococcus)
Derived from the reference map by orthology, which does not show that the pathway is active here.
Class: Pathway map

Sulfur is one of the six most common chemical elements CHNOPS that constitute living organisms. This map shows a biogeochemical cycle of sulfur compounds and how different microorganisms are responsible for chemical transformations under different environments including atmospheric, hydrospheric and lithospheric environments. Details of chemical reactions and responsible enzymes are shown in map00920 for Sulfur metabolism. Here chemical transformations are represented by KEGG modules, including sulfur reduction from elemental sulfur to hydrogen sulfide by sulfur-reducing bacteria and archaea, sulfide oxidation from hydrogen sulfide to elemental sulfur by sulfur-oxidizing phototrophs, sulfur oxidataion from thiosulfate to sulfate by sulfur-oxidizing chemotrophs, dissimilatory sulfate reduction by sulfate-reducing bacteria and archaea, and assimilatory sulfate reduction by both prokaryotes and eukaryotes excluding animals.

Assimilatory sulfate reduction, sulfate => H2S (module M00176, complete in this genome)
(1) Sulfate => Adenylyl sulfate. ATP + Sulfate <=> Diphosphate + Adenylyl sulfate (R00529, EC 2.7.7.4). Catalysed by sulfate adenylyltransferase: sat (SYNPCC7002_A1344).
(2) Adenylyl sulfate => 3'-Phosphoadenylyl sulfate. ATP + Adenylyl sulfate <=> ADP + 3'-Phosphoadenylyl sulfate (R00509, EC 2.7.1.25). Catalysed by adenylylsulfate kinase: cysC (SYNPCC7002_A1494).
(3) 3'-Phosphoadenylyl sulfate => Sulfite. Thioredoxin + 3'-Phosphoadenylyl sulfate <=> Thioredoxin disulfide + Sulfite + Adenosine 3',5'-bisphosphate (R02021, EC 1.8.4.8). Catalysed by phosphoadenosine phosphosulfate reductase: cysH (SYNPCC7002_A1497).
(4) Sulfite => Hydrogen sulfide. Hydrogen sulfide + 6 Oxidized ferredoxin + 3 H2O <=> Sulfite + 6 Reduced ferredoxin + 6 H+ (R00859, EC 1.8.7.1). Catalysed by sulfite reductase (ferredoxin): SYNPCC7002_A2629.

Further reactions
- Hydrogen sulfide => L-Cysteine. O-Acetyl-L-serine + Hydrogen sulfide <=> L-Cysteine + Acetate (R00897, EC 2.5.1.47). Catalysed by cysteine synthase: cysK (SYNPCC7002_A0247), cysM (SYNPCC7002_A0976).

Modules complete in this genome
- Cysteine biosynthesis, serine => cysteine (M00021)
- Assimilatory sulfate reduction, sulfate => H2S (M00176)
